Cardiolipin Biosynthesis CL(18:2(9Z,12Z)/14:0/18:2(9Z,12Z)/18:2(9Z,12Z)) (SMP0656507)

Organism: Rattus norvegicus
Category: Metabolite Pathway / Metabolic
Propagated by homology from SMP0216701

Description:
Cardiolipin (CL) is an important component of the inner mitochondrial membrane where it constitutes about 20% of the total lipid composition. It is essential for the optimal function of numerous enzymes that are involved in mitochondrial energy metabolism (Wikipedia). Cardiolipin biosynthesis occurs mainly in the mitochondria, but there also exists an alternative synthesis route for CDP-diacylglycerol that takes place in the endoplasmic reticulum. This second route may supplement this pathway. All membrane-localized enzymes are coloured dark green in the image. First, dihydroxyacetone phosphate (or glycerone phosphate) from glycolysis is used by the cytosolic enzyme glycerol-3-phosphate dehydrogenase [NAD(+)] to synthesize sn-glycerol 3-phosphate. Second, the mitochondrial outer membrane enzyme glycerol-3-phosphate acyltransferase esterifies an acyl-group to the sn-1 position of sn-glycerol 3-phosphate to form 1-acyl-sn-glycerol 3-phosphate (lysophosphatidic acid or LPA). Third, the enzyme 1-acyl-sn-glycerol-3-phosphate acyltransferase converts LPA into phosphatidic acid (PA or 1,2-diacyl-sn-glycerol 3-phosphate) by esterifying an acyl-group to the sn-2 position of the glycerol backbone. PA is then transferred to the inner mitochondrial membrane to continue cardiolipin synthesis. Fourth, magnesium-dependent phosphatidate cytidylyltransferase catalyzes the conversion of PA into CDP-diacylglycerol. Fifth, CDP-diacylglycerol--glycerol-3-phosphate 3-phosphatidyltransferase synthesizes phosphatidylglycerophosphate (PGP). Sixth, phosphatidylglycerophosphatase and protein-tyrosine phosphatase dephosphorylates PGP to form phosphatidylglycerol (PG). Last, cardiolipin synthase catalyzes the synthesis of cardiolipin by transferring a phosphatidyl group from a second CDP-diacylglycerol to PG. It requires a divalent metal cation cofactor.

References:
PMID 15057822, PMID 22673903, PMID 15489334, PMID 15632090